Phenylalanine metabolism in Saccharomyces cerevisiae S288C
Subsystem of ecModel_batch (SysBioChalmers/workshops), a genome-scale metabolic model of Saccharomyces cerevisiae S288C. It holds 41 reactions and 13 genes.

- 3-aminopropanal + H2O + NAD => pmet_r_0172 in the cytoplasm. aldehyde dehydrogenase (3-aminopropanal, NAD) (arm), encoded by HFD1 or ALD3 or ALD2.
- pmet_r_0172 + 4.1152e-06 prot_Q04458 => beta-alanine + 2 H+ + NADH in the cytoplasm. aldehyde dehydrogenase (3-aminopropanal, NAD) (No1), encoded by HFD1.
- pmet_r_0172 + 4.1152e-06 prot_P54114 => beta-alanine + 2 H+ + NADH in the cytoplasm. aldehyde dehydrogenase (3-aminopropanal, NAD) (No2), encoded by ALD3.
- pmet_r_0172 + 8.7627e-06 prot_P47771 => beta-alanine + 2 H+ + NADH in the cytoplasm. aldehyde dehydrogenase (3-aminopropanal, NAD) (No3), encoded by ALD2.
- acetaldehyde + H2O + NAD => pmet_r_2116 in the cytoplasm. acetaldehyde dehydrogenase (arm), encoded by HFD1 or ALD2 or ALD5 or ALD4.
- 1.41e-05 prot_Q04458 + pmet_r_2116 => acetate + H+ + NADH in the cytoplasm. acetaldehyde dehydrogenase (No1), encoded by HFD1.
- 8.7627e-06 prot_P47771 + pmet_r_2116 => acetate + H+ + NADH in the cytoplasm. acetaldehyde dehydrogenase (No2), encoded by ALD2.
- 7.7375e-06 prot_P40047 + pmet_r_2116 => acetate + H+ + NADH in the cytoplasm. acetaldehyde dehydrogenase (No3), encoded by ALD5.
- 7.7375e-06 prot_P46367 + pmet_r_2116 => acetate + H+ + NADH in the cytoplasm. acetaldehyde dehydrogenase (No4), encoded by ALD4.
- 2-oxoadipic acid + L-glutamate => pmet_r_0018 in the cytoplasm. 2-aminoadipate transaminase (arm), encoded by YER152C or ARO8 or BNA3.
- pmet_r_0018 + 1.8038e-07 prot_P10356 => 2-oxoglutarate + L-2-aminoadipate in the cytoplasm. 2-aminoadipate transaminase (No1), encoded by YER152C.
- 2-oxoglutarate + L-aspartate + 8.6266e-07 prot_P23542 => L-glutamate + oxaloacetate in the cytoplasm. aspartate transaminase (No1), encoded by AAT2.
- 3-(imidazol-4-yl)-2-oxopropyl dihydrogen phosphate + L-glutamate + 8.9606e-08 prot_P07172 => 2-oxoglutarate + L-histidinol phosphate in the cytoplasm. histidinol-phosphate transaminase (No1), encoded by HIS5.
- 2-oxoglutarate + erythro-4-hydroxy-L-glutamic acid + 8.6266e-07 prot_P23542 => 4-hydroxy-2-oxoglutarate + L-glutamate in the cytoplasm. L-erythro-4-hydroxyglutamate:2-oxoglutarate aminotransferase (No1), encoded by AAT2.
- 3-(4-hydroxyphenyl)pyruvate + L-glutamate + 2.3148e-07 prot_P53090 => 2-oxoglutarate + L-tyrosine in the cytoplasm. tyrosine transaminase (No1), encoded by ARO8.
- 2-oxoglutarate + L-phenylalanine + 2.3148e-07 prot_P53090 => keto-phenylpyruvate + L-glutamate in the cytoplasm. phenylalanine transaminase (No1), encoded by ARO8.
- H+ + keto-phenylpyruvate + 4.8733e-07 prot_Q06408 => CO2 + phenylacetaldehyde in the cytoplasm. phenylpyruvate decarboxylase (No1), encoded by ARO10.
- H2O + NAD + phenylacetaldehyde => pmet_r_0185 in the cytoplasm. aldehyde dehydrogenase (phenylacetaldehyde, NAD) (arm), encoded by ALD3 or ALD2.
- 5.5556e-06 prot_P54114 + pmet_r_0185 => 2 H+ + NADH + phenylacetic acid in the cytoplasm. aldehyde dehydrogenase (phenylacetaldehyde, NAD) (No1), encoded by ALD3.
- 8.7627e-06 prot_P47771 + pmet_r_0185 => 2 H+ + NADH + phenylacetic acid in the cytoplasm. aldehyde dehydrogenase (phenylacetaldehyde, NAD) (No2), encoded by ALD2.
- keto-phenylpyruvate + L-tryptophan + 7.9365e-07 prot_P38840 => indole-3-pyruvate + L-phenylalanine in the cytoplasm. tryptophan transaminase (No1), encoded by ARO9.
- L-phenylalanine + pyruvate + 2.3148e-07 prot_P38840 => keto-phenylpyruvate + L-alanine in the cytoplasm. phenylalanine transaminase (No1), encoded by ARO9.
- keto-phenylpyruvate + L-glutamate + 2.3148e-07 prot_P53090 => 2-oxoglutarate + L-phenylalanine in the cytoplasm. phenylalanine transaminase (reversible) (No1), encoded by ARO8.
- 2-oxoglutarate + L-tryptophan + 7.9365e-07 prot_P53090 => indole-3-pyruvate + L-glutamate in the cytoplasm. tryptophan transaminase (No1), encoded by ARO8.
- L-glutamate + oxaloacetate + 4.8393e-07 prot_P23542 => 2-oxoglutarate + L-aspartate in the cytoplasm. aspartate transaminase (reversible) (No1), encoded by AAT2.
- 2-oxoglutarate + L-2-aminoadipate => pmet_r_0018_REV in the cytoplasm. 2-aminoadipate transaminase (reversible) (arm), encoded by YER152C or ARO8 or BNA3.
- 9.992e-07 prot_P10356 + pmet_r_0018_REV => 2-oxoadipic acid + L-glutamate in the cytoplasm. 2-aminoadipate transaminase (reversible) (No1), encoded by YER152C.
- 9.992e-07 prot_P53090 + pmet_r_0018_REV => 2-oxoadipic acid + L-glutamate in the cytoplasm. 2-aminoadipate transaminase (reversible) (No2), encoded by ARO8.
- 3.6216e-05 prot_P47039 + pmet_r_0018_REV => 2-oxoadipic acid + L-glutamate in the cytoplasm. 2-aminoadipate transaminase (reversible) (No3), encoded by BNA3.
- 2-oxoglutarate + L-tyrosine + 5.5556e-07 prot_P53090 => 3-(4-hydroxyphenyl)pyruvate + L-glutamate in the cytoplasm. tyrosine transaminase (reversible) (No1), encoded by ARO8.
- 3-(4-hydroxyphenyl)pyruvate + L-alanine + 1.8038e-07 prot_P38840 => L-tyrosine + pyruvate in the cytoplasm. tyrosine transaminase (No1), encoded by ARO9.
- L-tyrosine + pyruvate + 5.5556e-07 prot_P38840 => 3-(4-hydroxyphenyl)pyruvate + L-alanine in the cytoplasm. tyrosine transaminase (reversible) (No1), encoded by ARO9.
- keto-phenylpyruvate + L-alanine + 1.8038e-07 prot_P38840 => L-phenylalanine + pyruvate in the cytoplasm. phenylalanine transaminase (reversible) (No1), encoded by ARO9.
- pmet_r_0018 + 2.3148e-07 prot_P53090 => 2-oxoglutarate + L-2-aminoadipate in the cytoplasm. 2-aminoadipate transaminase (No2), encoded by ARO8.
- pmet_r_0018 + 1.8038e-07 prot_P47039 => 2-oxoglutarate + L-2-aminoadipate in the cytoplasm. 2-aminoadipate transaminase (No3), encoded by BNA3.
- L-glutamate [mitochondrion] + oxaloacetate [mitochondrion] + 4.8393e-07 prot_Q01802 [cytoplasm] => 2-oxoglutarate [mitochondrion] + L-aspartate [mitochondrion]. aspartate transaminase (No1), encoded by AAT1.
- 2-oxoglutarate [mitochondrion] + erythro-4-hydroxy-L-glutamic acid [mitochondrion] + 8.6266e-07 prot_Q01802 [cytoplasm] => 4-hydroxy-2-oxoglutarate [mitochondrion] + L-glutamate [mitochondrion]. L-erythro-4-hydroxyglutamate:2-oxoglutarate aminotransferase (No1), encoded by AAT1.
- 2-oxoglutarate [peroxisome] + L-aspartate [peroxisome] + 8.6266e-07 prot_P23542 [cytoplasm] => L-glutamate [peroxisome] + oxaloacetate [peroxisome]. aspartate transaminase (No1), encoded by AAT2.
- 3-(4-hydroxyphenyl)pyruvate [peroxisome] + L-glutamate [peroxisome] + 4.1459e-07 prot_P23542 [cytoplasm] => 2-oxoglutarate [peroxisome] + L-tyrosine [peroxisome]. tyrosine transaminase (No1), encoded by AAT2.
- 2-oxoglutarate [peroxisome] + erythro-4-hydroxy-L-glutamic acid [peroxisome] + 8.6266e-07 prot_P23542 [cytoplasm] => 4-hydroxy-2-oxoglutarate [peroxisome] + L-glutamate [peroxisome]. L-erythro-4-hydroxyglutamate:2-oxoglutarate aminotransferase (No1), encoded by AAT2.
- L-glutamate [peroxisome] + oxaloacetate [peroxisome] + 4.8393e-07 prot_P23542 [cytoplasm] => 2-oxoglutarate [peroxisome] + L-aspartate [peroxisome]. aspartate transaminase (reversible) (No1), encoded by AAT2.

Genes: YER152C, ARO8, BNA3, HFD1, ALD3, ALD2, AAT2, AAT1, HIS5, ARO10, ALD5, ALD4, ARO9